ReBMGlu (HelgeMonsson/MasterThesis): Alternate Carbon Metabolism
Organism: Escherichia coli str. K-12 substr. MG1655
232 reactions and 231 genes.
The model file names no subsystems; reactions are grouped by the subsystem or pathway that their identifiers have in BiGG, VMH, KEGG or MetaCyc, so a group may be only a fragment of its pathway.

- 3-Hydroxypropanal + H+ + NADPH <-> 1,3-Propanediol + NADP+ in the cytosol. 1,3-propanediol dehydrogenase, encoded by yqhD [b3011].
- 2 Deoxy D glucose 6 phosphate + H2O -> 2 Deoxy D glucose + Phosphate in the cytosol. 2 deoxyglucose 6 phosphatase (EC 3.1.3.68), encoded by yigL [b3826] or hxpB [b1727] or hxpA [b2293] or cof [b0446].
- 2-hydroxyethyldisulfide + 2 Reduced glutathione -> Oxidized glutathione + 2 Mercaptoethanol in the cytosol. 2-hydroxyethyldisulfide reductase, encoded by yghU [b2989] or yfcG [b2302].
- 2-hydroxycyclohepta-1,4,6-triene-1-carboxyl-CoA + H2O -> 2-hydroxycyclohepta-1,4,6-triene-1-carboxylate + CoA in the cytosol. 2-hydroxycyclohepta-1,4,6-triene-1-carboxyl-CoA thioesterase, encoded by paaY [b1400].
- 3-hydroxycinnamic acid + H+ + NADH + O2 -> 2,3-dihydroxicinnamic acid + H2O + NAD+ in the cytosol. 3-hydroxycinnamate hydroxylase (EC 1.14.13.127), encoded by mhpA [b0347].
- 2,3-dihydroxicinnamic acid + O2 -> H+ + 2-hydroxy-6-ketononatrienedioate in the cytosol. 2,3-dihydroxycinnamate 1,2-dioxygenase (EC 1.13.11.16), encoded by mhpB [b0348].
- H2O + 2-hydroxy-6-ketononatrienedioate -> Fumarate + H+ + 2-Oxopent-4-enoate in the cytosol. 2-hydroxy-6-ketononotrienedioate hydrolase (EC 3.7.1.14), encoded by mhpC [b0349].
- H2O + 2-Oxopent-4-enoate -> 4-Hydroxy-2-oxopentanoate in the cytosol. 2-oxopent-4-enoate hydratase (EC 4.2.1.80), encoded by mhpD [b0350].
- 4-Hydroxy-2-oxopentanoate -> Acetaldehyde + Pyruvate in the cytosol. 4-hydroxy-2-oxopentanoate aldolase (EC 4.1.2, 4.1.2.n4, 4.1.3.39), encoded by mhpE [b0352].
- Acetaldehyde + H2O + NADP+ -> Acetate + 2 H+ + NADPH in the cytosol. Aldehyde dehydrogenase (acetaldehyde, NADP) (EC 1.2.1.-, 1.2.1.4, 1.2.1.5), encoded by aldB [b3588] or yqhD [b3011] or yghA [b3003] or ybbO [b0493] or ahr [b4269].
- 2-dehydro-3-deoxy-D-arabinonate <-> Glycolaldehyde + Pyruvate in the cytosol. 2-dehydro-3-deoxy-D-arabinonate Aldolase, encoded by yjhH [b4298] or yagE [b0268].
- 2-Dehydro-3-deoxy-D-galactonate 6-phosphate <-> Glyceraldehyde 3-phosphate + Pyruvate in the cytosol. 2-dehydro-3-deoxy-6-phosphogalactonate aldolase (EC 4.1.2.21, 4.1.2.55), encoded by dgoA [b4477].
- Glyceraldehyde 3-phosphate + H2O -> D-Glyceraldehyde + Phosphate in the cytosol. Glyceraldehyde-3-phosphate phosphatase, encoded by hxpB [b1727].
- D-Glyceraldehyde + H+ + NADH <-> Glycerol + NAD+ in the cytosol. Alcohol dehydrogenase (glycerol) (EC 1.1.1.21, 1.1.1.72), encoded by adhP [b1478] or adhE [b1241].
- Glycerol + NAD+ -> Dihydroxyacetone + H+ + NADH in the cytosol. Glycerol dehydrogenase (EC 1.1.1.6), encoded by gldA [b3945].
- Dihydroxyacetone + Phosphoenolpyruvate -> Dihydroxyacetone phosphate + Pyruvate in the cytosol. Dihydroxyacetone phosphotransferase (EC 2.7.1.121), encoded by dhaK [b1200] and dhaM [b1198] and ptsI [b2416] and ptsH [b2415] and dhaL [b1199].
- Dihydroxyacetone phosphate + H2O -> Dihydroxyacetone + Phosphate in the cytosol. Alkaline phosphatase (EC 3.1.3, 3.1.3.1, 3.1.3.2), encoded by yqaB [b2690].
- L-Fuculose 1-phosphate <-> Dihydroxyacetone phosphate + L-Lactaldehyde in the cytosol. L-fuculose 1-phosphate aldolase (EC 4.1.2.17), encoded by ygbL [b2738] or fucA [b2800].
- Glycerol 3-phosphate + NADP+ <-> Dihydroxyacetone phosphate + H+ + NADPH in the cytosol. Glycerol-3-phosphate dehydrogenase (NADP) (EC 1.1.1.94), encoded by gpsA [b3608].
- L-Rhamnulose 1-phosphate <-> Dihydroxyacetone phosphate + L-Lactaldehyde in the cytosol. Rhamnulose-1-phosphate aldolase (EC 4.1.2.19), encoded by rhaD [b3902].
- D-Tagatose 1,6-biphosphate <-> Dihydroxyacetone phosphate + Glyceraldehyde 3-phosphate in the cytosol. Tagatose-bisphosphate aldolase (EC 4.1.2.40), encoded by (kbaZ [b3132] and kbaY [b3137]) or (gatZ [b2095] and gatY [b2096]).
- H2O + L-Lactaldehyde + NAD+ -> 2 H+ + L-Lactate + NADH in the cytosol. Lactaldehyde dehydrogenase (EC 1.2.1.22), encoded by aldA [b1415].
- H+ + L-Lactaldehyde + NADH <-> (S)-Propane-1,2-diol + NAD+ in the cytosol. Lacaldehyde reductase (S-propane-1,2-diol forming) (EC 1.1.1.77), encoded by fucO [b2799].
- H+ + L-Lactaldehyde + NADPH -> (S)-Propane-1,2-diol + NADP+ in the cytosol. Lacaldehyde reductase (S-propane-1,2-diol forming), encoded by yahK [b0325].
- 2-dehydro-3-deoxy-L-rhamnonate <-> L-Lactaldehyde + Pyruvate in the cytosol. 2-keto-3-deoxy-L-rhamnonate aldolase, encoded by yfaU [b2245].
- Methylisocitrate <-> Pyruvate + Succinate in the cytosol. Methylisocitrate lyase (EC 4.1.3.30), encoded by prpB [b0331].
- Propanoyl-CoA + Succinate -> Propionate (n-C3:0) + Succinyl-CoA in the cytosol. Propanoyl-CoA: succinate CoA-transferase (EC 2.8.3.1), encoded by scpC [b2920].
- ATP + CoA + Propionate (n-C3:0) -> ADP + Phosphate + Propanoyl-CoA in the cytosol. Acetate-CoA ligase (ADP-forming) (EC 6.2.1.13), encoded by acs [b4069] or prpE [b0335].
- H2O + Oxaloacetate + Propanoyl-CoA -> 2-Methylcitrate + CoA + H+ in the cytosol. 2-methylcitrate synthase (EC 2.3.3.5), encoded by prpC [b0333].
- 2-Methylcitrate -> Cis-2-Methylaconitate + H2O in the cytosol. 2-methylcitrate dehydratase (EC 4.2.1.79), encoded by prpD [b0334].
- Cis-2-Methylaconitate + H2O <-> Methylisocitrate in the cytosol. 2-methylisocitrate dehydratase (EC 4.2.1.99), encoded by acnB [b0118].
- NADP+ + Propanoyl-CoA <-> H+ + NADPH + Propenoyl-CoA in the cytosol. Propanoyl-CoA:NADP+ 2-oxidoreductase (EC 1.3.1.-, 1.3.1.84), encoded by yhdH [b3253].
- Phosphate + Propanoyl-CoA -> CoA + Propanoyl phosphate in the cytosol. Phosphate acetyltransferase (EC 2.3.1.222, 2.3.1.8), encoded by pta [b2297].
- ADP + Propanoyl phosphate <-> ATP + Propionate (n-C3:0) in the cytosol. Propionate kinase (EC 2.7.2.15), encoded by tdcD [b3115].
- Succinyl-CoA -> (S)-Methylmalonyl-CoA in the cytosol. Methylmalonyl-CoA mutase, encoded by scpA [b2917].
- H+ + (S)-Methylmalonyl-CoA -> CO2 + Propanoyl-CoA in the cytosol. Methylmalonyl-CoA decarboxylase (EC 4.1.1.41, 4.1.1.9), encoded by scpB [b2919].
- ATP + Glycerol -> ADP + Glycerol 3-phosphate + H+ in the cytosol. Glycerol kinase (EC 2.7.1.30), encoded by glpK [b3926].
- Glycerol 3-phosphate + H2O -> Glycerol + Phosphate in the cytosol. Glycerol-3-phosphatase (EC 3.1.3.2, 3.1.3.21), encoded by ybiV [b0822] or umpH [b0675].
- 3-Hydroxypropanal + H2O + NAD+ -> 3-Hydroxypropanoate + 2 H+ + NADH in the cytosol. 3-Hydroxypropanal Dehydrogenase, encoded by puuC [b1300].
- 3-(3-hydroxy-phenyl)propionate + H+ + NADH + O2 -> 3-(2,3-Dihydroxyphenyl)propanoate + H2O + NAD+ in the cytosol. 3-(3-hydroxy-phenyl)propionate hydroxylase (EC 1.14.13.127), encoded by mhpA [b0347].
- 3-(2,3-Dihydroxyphenyl)propanoate + O2 -> H+ + 2-Hydroxy-6-oxonona-2,4-diene-1,9-dioate in the cytosol. 2,3-dihydroxypheylpropionate 1,2-dioxygenase (EC 1.13.11.16), encoded by mhpB [b0348].
- H2O + 2-Hydroxy-6-oxonona-2,4-diene-1,9-dioate -> H+ + 2-Oxopent-4-enoate + Succinate in the cytosol. 2-hydroxy-6-ketonona-2,4-dienedioic acid hydrolase (EC 3.7.1.14), encoded by mhpC [b0349].
- D-Ribulose 5-phosphate <-> D-Arabinose 5-phosphate in the cytosol. Arabinose-5-phosphate isomerase (EC 5.3.1.13), encoded by kdsD [b3197] or gutQ [b2708].
- 1,4-alpha-D-glucan -> Maltohexaose in the cytosol. Alpha-amylase, encoded by amyA [b1927].
- Maltose + Maltohexaose -> D-Glucose + Maltoheptaose in the cytosol. Amylomaltase (maltohexaose) (EC 2.4.1.25), encoded by malQ [b3416].
- Acetyl-CoA + D-Glucose <-> 6-Acetyl-D-glucose + CoA in the cytosol. D-glucose O-acetyltransferase (EC 2.3.1.79), encoded by maa [b0459].
- D-Glucose <-> D-Fructose in the cytosol. Xylose isomerase (EC 5.3.1.5), encoded by xylA [b3565].
- ATP + D-Fructose -> ADP + D-Fructose 6-phosphate + H+ in the cytosol. Hexokinase (D-fructose:ATP) (EC 2.7.1.1, 2.7.1.4), encoded by mak [b0394].
- Allulose 6-phosphate <-> D-Fructose 6-phosphate in the cytosol. Allulose 6-phosphate epimerase (EC 5.1.3, 5.1.3.-), encoded by alsE [b4085].
- D-Fructose 6-phosphate + H2O -> D-Fructose + Phosphate in the cytosol. D-fructose 6-phosphate phosphatase, encoded by ybiV [b0822] or yidA [b3697] or yqaB [b2690] or hxpA [b2293] or yigL [b3826].
- D-Mannitol 1-phosphate + NAD+ <-> D-Fructose 6-phosphate + H+ + NADH in the cytosol. Mannitol-1-phosphate 5-dehydrogenase (EC 1.1.1.17), encoded by mtlD [b3600].
- D-Mannose 6-phosphate <-> D-Fructose 6-phosphate in the cytosol. Mannose-6-phosphate isomerase (EC 5.3.1.8), encoded by manA [b1613].
- NAD+ + D-Sorbitol 6-phosphate <-> D-Fructose 6-phosphate + H+ + NADH in the cytosol. Sorbitol-6-phosphate dehydrogenase (EC 1.1.1.140), encoded by srlD [b2705].
- H2O + Maltoheptaose -> D-Glucose + Maltohexaose in the cytosol. Maltodextrin glucosidase (maltoheptaose) (EC 3.2.1.20), encoded by malZ [b0403].
- H2O + Maltohexaose -> D-Glucose + Maltopentaose in the cytosol. Maltodextrin glucosidase (maltohexaose) (EC 3.2.1.20), encoded by malZ [b0403].
- Maltose + Maltopentaose -> D-Glucose + Maltohexaose in the cytosol. Amylomaltase (maltopentaose) (EC 2.4.1.25), encoded by malQ [b3416].
- Maltohexaose + Phosphate <-> D-Glucose 1-phosphate + Maltopentaose in the cytosol. Maltodextrin phosphorylase (maltohexaose) (EC 2.4.1.1), encoded by malP [b3417].
- Maltopentaose + Phosphate <-> D-Glucose 1-phosphate + Maltotetraose in the cytosol. Maltodextrin phosphorylase (maltopentaose) (EC 2.4.1.1), encoded by malP [b3417].
- Maltoheptaose + Phosphate <-> D-Glucose 1-phosphate + Maltohexaose in the cytosol. Maltodextrin phosphorylase (maltoheptaose) (EC 2.4.1.1), encoded by malP [b3417].
- D-Glucose 1-phosphate <-> D-Glucose 6-phosphate in the cytosol. Phosphoglucomutase (EC 5.4.2.2, 5.4.2.5, 5.4.2.8), encoded by yqaB [b2690] or pgm [b0688] or ycjU [b1317].
- Fructoselysine Phosphate + H2O <-> D-Glucose 6-phosphate + L-Lysine in the cytosol. Fructoselysine phosphate deglycase, encoded by frlB [b3371].
- D-Glucose 6-phosphate + UDPglucose -> H+ + Alpha,alpha'-Trehalose 6-phosphate + UDP in the cytosol. Alpha,alpha-trehalose-phosphate synthase (UDP-forming) (EC 2.4.1.15), encoded by otsA [b1896].
- H2O + Alpha,alpha'-Trehalose 6-phosphate -> D-Glucose 6-phosphate + D-Glucose in the cytosol. Trehalose-6-phosphate hydrolase (EC 3.2.1.122, 3.2.1.93), encoded by treC [b4239].
- H2O + Alpha,alpha'-Trehalose 6-phosphate -> Phosphate + Trehalose in the cytosol. Trehalose-phosphatase (EC 3.1.3.12), encoded by otsB [b1897].
- H2O + Trehalose -> 2 D-Glucose in the cytosol. Alpha,alpha-trehalase (EC 3.2.1.28), encoded by treF [b3519].
- Alpha-D-Galactose 1-phosphate + UDPglucose <-> D-Glucose 1-phosphate + UDPgalactose in the cytosol. UDPglucose--hexose-1-phosphate uridylyltransferase (EC 2.7.7.12), encoded by galT [b0758].
- UDPglucose <-> UDPgalactose in the cytosol. UDPglucose 4-epimerase (EC 5.1.3.2), encoded by galE [b0759].
- Maltose + Maltotetraose -> D-Glucose + Maltopentaose in the cytosol. Amylomaltase (maltotetraose) (EC 2.4.1.25), encoded by malQ [b3416].
- H2O + Maltopentaose -> D-Glucose + Maltotetraose in the cytosol. Maltodextrin glucosidase (maltopentaose) (EC 3.2.1.20, 3.2.1.74), encoded by malZ [b0403].
- H2O + Maltotetraose -> D-Glucose + Maltotriose in the cytosol. Maltodextrin glucosidase (maltotetraose), encoded by malZ [b0403].
- Maltose + Maltotriose -> D-Glucose + Maltotetraose in the cytosol. Amylomaltase (maltotriose) (EC 2.4.1.25), encoded by malQ [b3416].
- H2O + Maltotriose -> D-Glucose + Maltose in the cytosol. Maltodextrin glucosidase (maltotriose) (EC 3.2.1.20), encoded by malZ [b0403].
- Acetyl-CoA + Maltose <-> Acetyl-maltose + CoA in the cytosol. Maltose O-acetyltransferase (EC 2.3.1.79), encoded by maa [b0459].
- 1,4-alpha-D-glucan -> Maltohexaose in the periplasm. Alpha-amylase (periplasm), encoded by malS [b3571].
- Arbutin 6-phosphate + H2O -> D-Glucose 6-phosphate + Hydroquinone in the cytosol. Arbutin 6-phosphate glucohydrolase (EC 3.2.1.86), encoded by bglA [b2901] or bglB [b3721] or ascB [b2716].
- N-acetylmuramate 6-phosphate + H2O -> N-Acetyl-D-glucosamine 6-phosphate + D-Lactate in the cytosol. N-acetylmuramate 6-phosphate hydrolase (EC 4.2.1.126), encoded by murQ [b2428].
- N-Acetyl-D-glucosamine 6-phosphate + H2O -> Acetate + D-Glucosamine 6-phosphate in the cytosol. N-acetylglucosamine-6-phosphate deacetylase (EC 3.5.1.25), encoded by nagA [b0677].
- D-Glucosamine 6-phosphate + H2O -> D-Fructose 6-phosphate + Ammonium in the cytosol. Glucosamine-6-phosphate deaminase (EC 3.5.99.6), encoded by nagB [b0678].
- N-Acetyl-D-mannosamine 6-phosphate <-> N-Acetyl-D-glucosamine 6-phosphate in the cytosol. N-acetylmannosamine 6-phosphate epimerase (EC 5.1.3.9), encoded by nanE [b3223].
- N-Acetylneuraminate -> N-Acetyl-D-mannosamine + Pyruvate in the cytosol. N-Acetylneuraminate lyase (EC 4.1.3.3), encoded by nanA [b3225].
- N-Acetyl-D-mannosamine + ATP -> N-Acetyl-D-mannosamine 6-phosphate + ADP + H+ in the cytosol. N-acetyl-D-mannosamine kinase (EC 2.7.1.60), encoded by nanK [b3222].
- Adenosine + H2O -> Adenine + D-Ribose in the cytosol. Adenosine hydrolase (EC 3.2.2.1, 3.2.2.7, 3.2.2.8), encoded by rihC [b0030].
- ATP + D-Ribose -> ADP + H+ + Alpha-D-Ribose 5-phosphate in the cytosol. Ribokinase (EC 2.7.1.15), encoded by rbsK [b3752].
- Alpha-D-Ribose 1-phosphate <-> Alpha-D-Ribose 5-phosphate in the cytosol. Phosphopentomutase (EC 5.4.2, 5.4.2.2, 5.4.2.7), encoded by deoB [b4383].
- H2O + Alpha-D-Ribose 5-phosphate -> Phosphate + D-Ribose in the cytosol. Ribose 5-phosphate phosphatase, encoded by ybiV [b0822] or yqaB [b2690] or umpH [b0675] or hxpA [b2293] or yidA [b3697].
- H2O + NAD+ + Phenylacetaldehyde <-> 2 H+ + NADH + Phenylacetic acid in the cytosol. Aldehyde dehydrogenase (phenylacetaldehyde, NAD) (EC 1.2.1.39, 1.2.1.5), encoded by feaB [b1385].
- ATP + CoA + Phenylacetic acid -> AMP + Phenylacetyl-CoA + Diphosphate in the cytosol. Phenylacetate-CoA ligase (EC 6.2.1.30), encoded by paaK [b1398].
- H+ + NADPH + O2 + Phenylacetyl-CoA -> H2O + NADP+ + Ring 1,2-epoxyphenylacetyl-CoA in the cytosol. Ring 1,2-phenylacetyl-CoA epoxidase (NADPH), encoded by paaD [b1391] and paaA [b1388] and paaE [b1392] and paaB [b1389] and paaC [b1390].
- Ring 1,2-epoxyphenylacetyl-CoA <-> 2-oxepin-2(3H)-ylideneacetyl-CoA in the cytosol. Ring 1,2-epoxyphenylacetyl-CoA isomerase (oxepin-CoA forming), encoded by paaG [b1394].
- 2-oxepin-2(3H)-ylideneacetyl-CoA + 2 H2O + NADP+ -> 3-oxo-5,6-dehydrosuberyl-CoA + 2 H+ + NADPH in the cytosol. Oxepin-CoA hydrolase/ 3-oxo-5,6-dehydrosuberyl-CoA semialdehyde dehydrogenase (NADP+), encoded by paaZ [b1387].
- 3-oxo-5,6-dehydrosuberyl-CoA + CoA -> 2,3-dehydroadipyl-CoA + Acetyl-CoA in the cytosol. 3-oxo-5,6-dehydrosuberyl-CoA thiolase (EC 2.3.1.223), encoded by paaJ [b1397] and paaG [b1394].
- 2,3-dehydroadipyl-CoA + H2O <-> (3S)-3-Hydroxyadipyl-CoA in the cytosol. 2,3-dehydroadipyl-CoA hydratase (EC 4.2.1.17), encoded by paaF [b1393].
- (3S)-3-Hydroxyadipyl-CoA + NAD+ <-> H+ + NADH + 3-Oxoadipyl-CoA in the cytosol. 3-hydroxyadipyl-CoA dehydrogenase (NAD+) (EC 1.1.1.157, 1.1.1.35), encoded by paaH [b1395].
- Acetoacetate + Acetyl-CoA -> Acetoacetyl-CoA + Acetate in the cytosol. Acetyl-CoA:acetoacetyl-CoA transferase (EC 2.8.3.8, 2.8.3.9), encoded by (atoA [b2222] and atoD [b2221]) or ydiF [b1694].
- Acetyl-CoA + Butyrate (n-C4:0) -> Acetate + Butanoyl-CoA in the cytosol. Acetyl-CoA:butyrate-CoA transferase (EC 2.8.3.8), encoded by atoA [b2222] and atoD [b2221].
- Acetyl-CoA + Hexanoate (n-C6:0) -> Acetate + Hexanoyl-CoA (n-C6:0CoA) in the cytosol. Acetyl-CoA:hexanoate-CoA transferase (EC 2.8.3.8), encoded by atoA [b2222] and atoD [b2221].
- H2O + Phenylacetyl-CoA -> CoA + H+ + Phenylacetic acid in the cytosol. Phenylacetyl-CoA thioesterase, encoded by paaI [b1396].
- H2O + NADP+ + Propanal -> 2 H+ + NADPH + Propionate (n-C3:0) in the cytosol. Aldehyde dehydrogenase (propanal, NADP), encoded by aldB [b3588] or ahr [b4269] or yqhD [b3011].
- Butanal + H2O + NAD+ -> Butyrate (n-C4:0) + 2 H+ + NADH in the cytosol. Aldehyde dehydrogenase (butanal, NAD), no gene assigned.
- D-Allose + ATP -> ADP + D-Allose 6-phosphate + H+ in the cytosol. Allose kinase (EC 2.7.1.55), encoded by alsK [b4084].
- D-Allose 6-phosphate <-> Allulose 6-phosphate in the cytosol. Allose 6-phosphate isomerase (EC 5.3.1.6), encoded by rpiB [b4090].
- D-Altronate -> 2-Dehydro-3-deoxy-D-gluconate + H2O in the cytosol. Altronate hydrolase (EC 4.2.1.7), encoded by uxaA [b3091].
- 2-Dehydro-3-deoxy-D-gluconate + ATP -> 2-Dehydro-3-deoxy-D-gluconate 6-phosphate + ADP + H+ in the cytosol. 2-dehydro-3-deoxygluconokinase (EC 2.7.1.178, 2.7.1.45), encoded by kdgK [b3526].
- D Arabinose <-> D-Ribulose in the cytosol. L-fucose isomerase (EC 5.3.1.3), encoded by fucI [b2802].
- L-Arabinose <-> L-Ribulose in the cytosol. L-arabinose isomerase (EC 5.3.1.4, 5.3.1.5), encoded by araA [b0062].
- ATP + L-Ribulose -> ADP + H+ + L-Ribulose 5-phosphate in the cytosol. L-ribulokinase (L-ribulose) (EC 2.7.1.16), encoded by araB [b0063].
- L-Ribulose 5-phosphate <-> D-Xylulose 5-phosphate in the cytosol. L-ribulose-phosphate 4-epimerase (EC 5.1.3.4), encoded by araD [b0061] or ulaF [b4198] or sgbE [b3583].
- ATP + Methylphosphonic acid -> Adenine + ?-D-ribose-1-methylphosphonate-5-triphosphate in the cytosol. ?-D-ribose 1-methylphosphonate 5-triphosphate synthase, encoded by phnL [b4096] and phnH [b4100] and phnI [b4099] and phnG [b4101].
- H2O + ?-D-ribose-1-methylphosphonate-5-triphosphate -> H+ + Diphosphate + ?-D-ribose-1-methylphosphonate 5-phosphate in the cytosol. RPnTP hydrolase, encoded by phnM [b4095].
- ?-D-ribose-1-methylphosphonate 5-phosphate -> Methane + 5-phospho-?-D-ribose 1,2-cyclic phosphate in the cytosol. Carbon-phosphorous lyase, encoded by phnJ [b4098].
- H2O + 5-phospho-?-D-ribose 1,2-cyclic phosphate -> H+ + D-Ribose 1,5-bisphosphate in the cytosol. 5-phospho-?-D-ribosyl 1,2-cyclic phosphate phosphodiesterase, encoded by phnP [b4092].
- ATP + D-Ribose 1,5-bisphosphate -> ADP + 5-Phospho-alpha-D-ribose 1-diphosphate in the cytosol. Ribose-1,5-bisphosphokinase (EC 2.7.4.23), encoded by phnN [b4094].
- L-ascorbate-6-phosphate + H2O -> 3-keto-L-gulonate-6-phosphate + H+ in the cytosol. L-ascorbate 6-phosphate lactonase (EC 3.1.1, 3.1.1.-), encoded by ulaG [b4192].
- 3-keto-L-gulonate-6-phosphate + H+ -> CO2 + L-Xylulose 5-phosphate in the cytosol. 3-keto-L-gulonate 6-phosphate decarboxylase (EC 4.1.1.85), encoded by ulaD [b4196] or sgbH [b3581].
- L-Xylulose 5-phosphate -> L-Ribulose 5-phosphate in the cytosol. L-xylulose 5-phosphate 3-epimerase (EC 5.-.-.-, 5.1.3.22), encoded by ulaE [b4197] or sgbU [b3582].
- 6-Phospho-beta-D-glucosyl-(1,4)-D-glucose + H2O -> D-Glucose 6-phosphate + D-Glucose in the cytosol. 6-phospho-beta-glucosidase, encoded by chbF [b1734] or ascB [b2716] or bglB [b3721].
- Cyclic diguanosine monophosphate + H2O -> 5-Phosphoguanylyl(3->5)guanosine + H+ in the cytosol. 3,5-cyclic-nucleotide phosphodiesterase, encoded by pdeF [b2503] or dosP [b1489] or pdeH [b3525] or pdeR [b1285] or pdeL [b0315].
- Cholate c + NAD+ -> 3?,12?-dihydroxy-7-oxo-5?-cholan-24-oate + H+ + NADH in the cytosol. 7-?-hydroxysteroid dehydrogenase, encoded by hdhA [b1619].
- Trans-Cinnamate + H+ + NADH + O2 -> Cis-3-(3-carboxyethenyl)-3,5-cyclohexadiene-1,2-diol + NAD+ in the cytosol. Cinnamate dioxygenase (EC 1.14.12.19), encoded by hcaD [b2542] and hcaE [b2538] and hcaC [b2540] and hcaF [b2539].
- Cis-3-(3-carboxyethenyl)-3,5-cyclohexadiene-1,2-diol + NAD+ -> 2,3-dihydroxicinnamic acid + H+ + NADH in the cytosol. 2,3-dihydroxycinnamate dehydrogenase (EC 1.3.1.87), encoded by hcaB [b2541].
- Curcumin + H+ + NADPH -> Dihydrocurcumin + NADP+ in the cytosol. NADPH-dependent curcumin reductase, encoded by curA [b1449].
- Dihydrocurcumin + H+ + NADPH -> NADP+ + Tetrahydrocurcumin in the cytosol. NADPH-dependent dihydrocurcumin reductase, encoded by curA [b1449].
- Cytidine + H2O -> Cytosine + D-Ribose in the cytosol. Cytidine hydrolase (EC 3.2.2.3, 3.2.2.8), encoded by rihB [b2162] or rihA [b0651] or rihC [b0030].
- 2,3-diaminopropionate + H2O -> 2 Ammonium + Pyruvate in the cytosol. 2,3-diaminopropionate amonnia lyase (EC 4.3.1.15), encoded by ygeX [b2871].
- Diacetylchitobiose-6-phosphate + H2O -> Acetate + N-monoacetylchitobiose 6'-phosphate in the cytosol. Chito-oligosaccharide mono-deacetylase, encoded by chbG [b1733].
- H2O + N-monoacetylchitobiose 6'-phosphate -> N-Acetyl-D-glucosamine 6-phosphate + D-Glucosamine in the cytosol. Monoacetylchitobiose-6-phosphate hydrolase, encoded by chbF [b1734].
- 6,7-Dihydropteridine + 3 H+ + NADPH -> NADP+ + 5,6,7,8-tetrahydropteridine in the cytosol. Dihydropteridine reductase (EC 1.5.1.34), encoded by nfsB [b0578].
- 6,7-Dihydropteridine + 3 H+ + NADH -> NAD+ + 5,6,7,8-tetrahydropteridine in the cytosol. Dihydropteridine reductase (NADH) (EC 1.5.1.34), encoded by nfsB [b0578].
- 2,5-diketo-D-gluconate + H+ + NADPH -> 2-Dehydro-L-gulonate + NADP+ in the cytosol. 2,5-diketo-D-gluconate reductase, encoded by dkgA [b3012] or dkgB [b0207].
- 2-Dehydro-L-gulonate + H+ + NADH -> D-Gluconate + NAD+ in the cytosol. 2-Dehydro-L-gulonate reductase to gluconate (NADH), encoded by ghrB [b3553].
- D-Gluconate + NAD+ <-> 5-Dehydro-D-gluconate + H+ + NADH in the cytosol. 5-keto-D-gluconate 5-reductase, encoded by kduD [b2842] or idnO [b4266].
- 5-Dehydro-D-gluconate + H+ + NADPH -> D-Gluconate + NADP+ in the cytosol. 5-dehydro-D-gluconate reductase (EC 1.1.1, 1.1.1.69), encoded by idnO [b4266].
- ATP + D-Gluconate -> 6-Phospho-D-gluconate + ADP + H+ in the cytosol. Gluconokinase (EC 2.7.1.12), encoded by gntK [b3437] or idnK [b4268].
- 6-Phospho-D-gluconate + H2O -> D-Gluconate + Phosphate in the cytosol. Phosphogluconate phosphatase, encoded by yieH [b3715] or yqaB [b2690].
- 5-Dehydro-D-gluconate + H+ + NADH <-> L-Idonate + NAD+ in the cytosol. L-idonate 5-dehydrogenase (EC 1.1.1.264, 1.1.1.366), encoded by idnD [b4267].
- 5-Dehydro-D-gluconate + H+ + NADPH -> L-Idonate + NADP+ in the cytosol. L-indonate 5-dehydrogenase (NADP) (EC 1.1.1.264), encoded by idnD [b4267].
- 2-Dehydro-L-gulonate + H+ + NADPH -> D-Gluconate + NADP+ in the cytosol. 2-Dehydro-L-gulonate reductase to gluconate (NADPH), encoded by ghrB [b3553].
- 2-Dehydro-L-gulonate + H+ + NADH -> L-Idonate + NAD+ in the cytosol. 2-dehydro-L-gulonate reductase (NADH), encoded by ghrB [b3553].
- 2-Dehydro-L-gulonate + H+ + NADPH -> L-Idonate + NADP+ in the cytosol. 2-dehydro-L-gulonate reductase (NADPH), encoded by ghrB [b3553].
- 2,5-diketo-D-gluconate + H+ + NADH -> 5-Dehydro-D-gluconate + NAD+ in the cytosol. 2,5-diketo-D-gluconate reductase (NADH), encoded by ghrB [b3553].
- 2,5-diketo-D-gluconate + H+ + NADPH -> 5-Dehydro-D-gluconate + NADP+ in the cytosol. 2,5-diketo-D-gluconate reductase (NADPH) (EC 1.1.1, 1.1.1.215), encoded by ghrB [b3553].
- 2,3-Dioxo-L-gulonate + H+ + NADH -> 3-Dehydro-L-gulonate + NAD+ in the cytosol. 2,3 dioxo-L-gulonate reductase (EC 1.1.1.130), encoded by yiaK [b3575].
- 3-Dehydro-L-gulonate + ATP -> 3-keto-L-gulonate-6-phosphate + ADP + H+ in the cytosol. 3-keto-L-gulonate kinase (EC 2.7.1.53), encoded by lyxK [b3580].
- D-tartrate -> H2O + Oxaloacetate in the cytosol. D(-)-tartrate dehydratase (EC 4.2.1.81), encoded by fumB [b4122].
- D-Xylonate <-> 2-dehydro-3-deoxy-D-arabinonate + H2O in the cytosol. D-xylonate dehydratase, encoded by yagF [b0269] or yjhG [b4297].
- D-Erythrose 4-phosphate + H2O -> D-erythrose + Phosphate in the cytosol. Erythrose-4-phosphate phosphatase, encoded by ybiV [b0822] or hxpA [b2293] or yqaB [b2690] or yigL [b3826] or hxpB [b1727].
- D-Fructose 1-phosphate + H2O -> D-Fructose + Phosphate in the cytosol. D-fructose 1-phosphate phosphatase, encoded by yqaB [b2690] or hxpA [b2293] or ybiV [b0822] or yidA [b3697].
- L-Fucose <-> L-fuculose in the cytosol. L-fucose isomerase (EC 5.3.1.3), encoded by fucI [b2802].
- ATP + L-fuculose -> ADP + L-Fuculose 1-phosphate + H+ in the cytosol. L-fuculokinase (EC 2.7.1.51), encoded by fucK [b2803].
- ATP + D-Fructose 1-phosphate -> ADP + D-Fructose 1,6-bisphosphate + H+ in the cytosol. Fructose-1-phosphate kinase (EC 2.7.1.56), encoded by fruK [b2168].
- Psicoselysine <-> Fructoselysine in the cytosol. Fructoselysine 3-epimerase, encoded by frlC [b4474].
- ATP + Fructoselysine -> ADP + Fructoselysine Phosphate + H+ in the cytosol. Fructoselysine Kinase, encoded by frlD [b3374].
- Glycerol 2-phosphate + H2O -> Glycerol + Phosphate in the cytosol. Glycerol-2-phosphate phosphatase (EC 3.1.3.19), encoded by suhB [b2533].
- Glycerol 2-phosphate + H2O -> Glycerol + Phosphate in the periplasm. Glycerol 2-phosphate phosphatase (periplasmic) (EC 3.1.3.19), encoded by aphA [b4055] or phoA [b0383].
- D-Galactarate -> 5-Dehydro-4-deoxy-D-glucarate + H2O in the cytosol. Galactarate dehydratase (EC 4.2.1.42), encoded by garD [b3128].
- 5-Dehydro-4-deoxy-D-glucarate -> 2-Hydroxy-3-oxopropanoate + Pyruvate in the cytosol. 5-dehydro-4-deoxyglucarate aldolase (EC 4.1.2.20), encoded by garL [b3126].
- Hydroxypyruvate <-> 2-Hydroxy-3-oxopropanoate in the cytosol. Hydroxypyruvate isomerase (EC 5.3.1.22), encoded by hyi [b0508].
- 2-Hydroxy-3-oxopropanoate + H+ + NADH <-> (R)-Glycerate + NAD+ in the cytosol. Tartronate semialdehyde reductase (EC 1.1.1, 1.1.1.60), encoded by glxR [b0509] or garR [b3125].
- L-Galactonate + NAD+ -> H+ + NADH + D-Tagaturonate in the cytosol. L-galactonate oxidoreductase (EC 1.1.1.), encoded by lgoD [b4358].
- D-Galacturonate <-> D-Tagaturonate in the cytosol. Glucuronate isomerase (D-galacturonate) (EC 5.3.1.12), encoded by uxaC [b3092].
- D-Altronate + NAD+ <-> H+ + NADH + D-Tagaturonate in the cytosol. Tagaturonate reductase (EC 1.1.1.58), encoded by uxaB [b1521].
- D-Galactonate -> 2-Dehydro-3-deoxy-D-galactonate + H2O in the cytosol. Galactonate dehydratase (EC 4.2.1.140, 4.2.1.6), encoded by dgoD [b4478].
- 2-Dehydro-3-deoxy-D-galactonate + ATP -> 2-Dehydro-3-deoxy-D-galactonate 6-phosphate + ADP + H+ in the cytosol. 2-dehydro-3-deoxygalactonokinase (EC 2.7.1.178, 2.7.1.58), encoded by dgoK [b3693].
- Beta D-Galactose -> D-Galactose in the periplasm. Aldose-1-epimerase (EC 5.1.3.3), encoded by galM [b0756].
- H2O + Melibiose -> D-Galactose + D-Glucose in the cytosol. A-galactosidase (melibiose) (EC 3.2.1.22), encoded by melA [b4119].
- ATP + D-Galactose <-> ADP + Alpha-D-Galactose 1-phosphate + H+ in the cytosol. Galactokinase (EC 2.7.1.6), encoded by galK [b0757].
- D-Glucarate -> 5-Dehydro-4-deoxy-D-glucarate + H2O in the cytosol. Glucarate dehydratase (EC 4.2.1.40), encoded by gudX [b2788] or gudD [b2787].
- Galactitol 1-phosphate + NAD+ <-> H+ + NADH + D-Tagatose 6-phosphate in the cytosol. Galactitol-1-phosphate dehydrogenase (EC 1.1.1.251, 1.1.1.), encoded by gatD [b2091].
- ATP + D-Tagatose 6-phosphate -> ADP + H+ + D-Tagatose 1,6-biphosphate in the cytosol. Phosphofructokinase (EC 2.7.1.11, 2.7.1.144, 2.7.1.56), encoded by pfkA [b3916].
- 3,4-dihydroxyphenylacetyl-CoA + H2O -> 3-4-Dihydroxyphenylacetate + CoA + H+ in the cytosol. Hydroxyphenylacetyl-CoA thioesterase, encoded by paaI [b1396].
- 3-Phosphohydroxypyruvate + H2O -> Hydroxypyruvate + Phosphate in the cytosol. 3-phosphohydroxypyruvate phosphatase, encoded by nudL [b1813].
- H+ + Hydroxypyruvate + NADH -> (R)-Glycerate + NAD+ in the cytosol. Hydroxypyruvate reductase (NADH) (EC 1.1.1.26, 1.1.1.29, 1.1.1.81), encoded by ghrA [b1033] or ghrB [b3553].
- H+ + Hydroxypyruvate + NADPH -> (R)-Glycerate + NADP+ in the cytosol. Hydroxypyruvate reductase (NADPH) (EC 1.1.1, 1.1.1.79, 1.1.1.81), encoded by ghrA [b1033] or ghrB [b3553].
- Myo-Inositol + O2 <-> D-Glucuronate + H2O + H+ in the cytosol. Myo-Inositol:oxygen oxidoreductase (EC 1.13.99.1), encoded by yhiJ [b3488].
- D-Glucuronate <-> D-Fructuronate in the cytosol. Glucuronate isomerase (D-glucuronate) (EC 5.3.1.12), encoded by uxaC [b3092].
- D-Mannonate + NAD+ <-> D-Fructuronate + H+ + NADH in the cytosol. Mannonate oxidoreductase (EC 1.1.1.57), encoded by uxuB [b4323].
- H2O + Lactose -> D-Galactose + D-Glucose in the cytosol. B-galactosidase (EC 3.2.1.108, 3.2.1.23), encoded by lacZ [b0344].
- H2O + Lactose -> D-Galactose + D-Glucose in the periplasm. B-galactosidase (EC 3.2.1.108, 3.2.1.23), encoded by bglX [b2132].
- L-Lyxose -> L-Xylulose in the cytosol. Lyxose isomerase (EC 5.3.1.-), encoded by rhaA [b3903].
- ATP + L-Xylulose -> ADP + H+ + L-Xylulose 5-phosphate in the cytosol. L-xylulokinase (EC 2.7.1.53), encoded by araB [b0063] or lyxK [b3580].
- D-Malate + NAD+ -> CO2 + NADH + Pyruvate in the cytosol. Malate decarboxylating oxidoreductase (decarboxylating) (EC 1.1.1.83), encoded by dmlA [b1800].
- H2O + 2(alpha-D-Mannosyl-6-phosphate)-D-glycerate -> (R)-Glycerate + D-Mannose 6-phosphate in the cytosol. 2-O-alpha-mannosyl-6-phosphate-D-glycerate hydrolase (EC 3.2.1.170), encoded by mngB [b0732].
- H2O + D-Mannose 6-phosphate -> D-Mannose + Phosphate in the cytosol. Mannose 6-phosphate phosphatase, encoded by ybiV [b0822] or hxpB [b1727] or yidA [b3697] or yigL [b3826].
- ATP + D-Mannose -> ADP + H+ + D-Mannose 6-phosphate in the cytosol. Hexokinase (D-mannose:ATP) (EC 2.7.1.1, 2.7.1.7), no gene assigned.
- D-Mannose 1-phosphate <-> D-Mannose 6-phosphate in the cytosol. Phosphomannomutase (EC 5.4.2.8), encoded by cpsG [b2048].
- H2O + 1-O-methyl-Beta-D-glucuronate -> D-Glucuronate + Methanol in the cytosol. 1-O-Methyl-Beta-D-glucuronidase, encoded by uidA [b1617].
- D-Mannonate -> 2-Dehydro-3-deoxy-D-gluconate + H2O in the cytosol. D-mannonate hydrolyase (EC 4.2.1.8), encoded by uxuA [b4322].
- 2-Oxobutanoate + CoA -> Formate + Propanoyl-CoA in the cytosol. 2-Oxobutanoate formate lyase (EC 2.3.1, 2.3.1.54), encoded by (pflA [b0902] and pflB [b0903] and grcA [b2579]) or (pflA [b0902] and pflB [b0903]) or (pflA [b0902] and tdcE [b3114]).
- Formyl-CoA(4-) + Oxalate <-> Formate + Oxalyl-CoA in the cytosol. Formyl-CoA Transferase (EC 2.8.3.16), encoded by frc [b2374].
- H+ + Oxalyl-CoA -> CO2 + Formyl-CoA(4-) in the cytosol. Oxalyl-CoA decarboxylase (EC 4.1.1.8), encoded by oxc [b2373].
- 2-Phosphoglycolate + H2O -> Glycolate + Phosphate in the cytosol. Phosphoglycolate phosphatase (EC 3.1.3.18), encoded by gph [b3385].
- Glycolate + Ubiquinone-8 -> Glyoxylate + Ubiquinol-8 in the cytosol. Glycolate oxidase, encoded by glcD [b2979] and glcE [b4468] and glcF [b4467].
- Glycolate + Menaquinone 8 -> Glyoxylate + Menaquinol 8 in the cytosol. Glycolate oxidase, encoded by glcD [b2979] and glcE [b4468] and glcF [b4467].
- 2-Demethylmenaquinone 8 + Glycolate -> 2-Demethylmenaquinol 8 + Glyoxylate in the cytosol. Glycolate oxidase, encoded by glcD [b2979] and glcE [b4468] and glcF [b4467].
- Phenylhydantoin + H2O -> Phenylureidoacetic acid in the cytosol. Phenylhydantoinase, encoded by hyuA [b2873].
- 6 H2O + Myo-Inositol hexakisphosphate -> Myo-Inositol + 6 Phosphate in the periplasm. Phytase (periplasm), encoded by appA [b0980].
- H+ + D-Lactaldehyde + NADPH -> (R)-Propane-1,2-diol + NADP+ in the cytosol. Propane-1,2-diol:NADP+ 1-oxidoreductase (EC 1.1.1), encoded by yahK [b0325].
- 2-Deoxy-D-ribose 1-phosphate <-> 2-Deoxy-D-ribose 5-phosphate in the cytosol. Phosphopentomutase 2 (deoxyribose) (EC 5.4.2.7), encoded by deoB [b4383].
- 2-Deoxy-D-ribose 5-phosphate -> Acetaldehyde + Glyceraldehyde 3-phosphate in the cytosol. Deoxyribose-phosphate aldolase (EC 4.1.2.4), encoded by deoC [b4381].
- H+ + NADH + O2 + Phenylpropanoate -> Cis-3-(3-carboxyethyl)-3,5-cyclohexadiene-1,2-diol + NAD+ in the cytosol. Phenylpropanoate Dioxygenase (EC 1.14.12.19), encoded by hcaD [b2542] and hcaE [b2538] and hcaC [b2540] and hcaF [b2539].
- Cis-3-(3-carboxyethyl)-3,5-cyclohexadiene-1,2-diol + NAD+ -> 3-(2,3-Dihydroxyphenyl)propanoate + H+ + NADH in the cytosol. 2,3-dihydroxyphenylpropionate dehydrogenase (EC 1.3.1.87), encoded by hcaB [b2541].
- ATP + Alpha-D-Ribose 1-phosphate -> ADP + H+ + D-Ribose 1,5-bisphosphate in the cytosol. Ribose 1-phosphokinase, no gene assigned.
- H2O + Alpha-D-Ribose 5-phosphate -> Phosphate + D-Ribose in the periplasm. Ribose 5-phosphate phosphatase, encoded by aphA [b4055] or phoA [b0383].
- L-rhamnonate <-> H2O + 2-dehydro-3-deoxy-L-rhamnonate in the cytosol. L-rhamnonate dehydratase, encoded by rhmD [b2247].
- L-Rhamnose <-> L-Rhamnulose in the cytosol. L-rhamnose isomerase (EC 5.3.1.14), encoded by rhaA [b3903].
- ATP + L-Rhamnulose -> ADP + H+ + L-Rhamnulose 1-phosphate in the cytosol. Rhamnulokinase (EC 2.7.1.5), encoded by rhaB [b3904].
- H2O + D-Ribulose 5-phosphate -> Phosphate + D-Ribulose in the cytosol. Ribulose-5-Phosphate Phosphatase, encoded by hxpA [b2293].
- H2O + 1-(?-D-sulfoquinovosyl)glycerol -> Glycerol + Sulphoquinovose in the cytosol. Sulfoquinovosidase, encoded by yihQ [b3878].
- Sulphoquinovose -> 6-deoxy-6-sulphofructose in the cytosol. Sulfoquinovose isomerase, encoded by yihS [b3880].
- ATP + 6-deoxy-6-sulphofructose -> ADP + H+ + 6-deoxy-6-sulphofructose 1-phosphate in the cytosol. 6-deoxy-6-sulfofructose kinase, encoded by yihV [b3883].
- 6-deoxy-6-sulphofructose 1-phosphate -> Dihydroxyacetone phosphate + Sulpholactaldehyde in the cytosol. 6-deoxy-6-sulfofructose-1-phosphate aldolase, encoded by yihT [b3881].
- H+ + NADH + Sulpholactaldehyde -> 2,3-Dihydroxypropane-1-sulfonate + NAD+ in the cytosol. 3-sulfolactaldehyde reductase, encoded by yihU [b3882].
- L-tartrate -> H2O + Oxaloacetate in the cytosol. L(+)-tartrate dehydratase (EC 4.2.1.32), encoded by ttdB [b3062] and ttdA [b3061].
- 2-Oxoglutarate + O2 + Taurine -> Aminoacetaldehyde + CO2 + H+ + Sulfite + Succinate in the cytosol. Taurine dioxygenase (EC 1.14.11.17), encoded by tauD [b0368].
- H2O + Trehalose -> 2 D-Glucose in the periplasm. Alpha,alpha-trehalase (periplasm) (EC 3.2.1.28), encoded by treA [b1197].
- H2O + UDP-N-acetyl-D-galactosamine -> N-Acetyl-D-galactosamine 1-phosphate + 2 H+ + UMP in the periplasm. UDP-N-acetyl-D-galactosamine pyrophosphohydrolase (periplasm) (EC 3.6.1.45), encoded by ushA [b0480].
- N-Acetyl-D-galactosamine 1-phosphate + H2O -> N-Acetyl-D-galactosamine + Phosphate in the periplasm. N-acetyl-D-galactosamine 1-phosphatase (periplasm) (EC 3.1.3.10), no gene assigned.
- H2O + UDP-N-acetyl-D-glucosamine -> N-Acetyl-D-glucosamine 1-phosphate + 2 H+ + UMP in the periplasm. UDP-N-acetyl-D-glucosamine pyrophosphohydrolase (periplasm) (EC 3.6.1.45), encoded by ushA [b0480].
- N-Acetyl-D-glucosamine 1-phosphate + H2O -> N-Acetyl-D-glucosamine + Phosphate in the periplasm. N-acetyl-D-glucosamine 1-phosphatase (periplasm) (EC 3.1.3.10), no gene assigned.
- H2O + UDPgalactose -> Alpha-D-Galactose 1-phosphate + 2 H+ + UMP in the periplasm. UDPgalactose pyrophosphohydrolase (EC 3.6.1.45), encoded by ushA [b0480].
- Alpha-D-Galactose 1-phosphate + H2O -> D-Galactose + Phosphate in the periplasm. D-galactose 1-phosphatase (EC 3.1.3.94), encoded by agp [b1002].
- H2O + UDPglucose -> D-Glucose 1-phosphate + 2 H+ + UMP in the periplasm. UDPglucose pyrophosphohydrolase (EC 3.6.1.45, 3.6.1.8, 3.6.1.9), encoded by ushA [b0480].
- H2O + UDP-D-glucuronate -> D-Glucuronate 1-phosphate + 2 H+ + UMP in the periplasm. UDP-D-glucuronate pyrophosphohydrolase (periplasm), encoded by ushA [b0480].
- D-Glucuronate 1-phosphate + H2O -> D-Glucuronate + Phosphate in the periplasm. Glucuronate 1-phosphate phosphatase (periplasm), no gene assigned.
- NAD+ + (-)-Ureidoglycolate -> H+ + NADH + Oxalureate in the cytosol. Ureidoglycolate dehydrogenase (EC 1.1.1.154, 1.1.1.350), encoded by allD [b0517].
- H2O + Uridine -> D-Ribose + Uracil in the cytosol. Uridine hydrolase (EC 3.2.2.3), encoded by rihB [b2162] or rihA [b0651] or rihC [b0030].
- D-Xylose <-> D-Xylulose in the cytosol. Xylose isomerase (EC 5.3.1.5), encoded by xylA [b3565].
- ATP + D-Xylulose -> ADP + H+ + D-Xylulose 5-phosphate in the cytosol. Xylulokinase (EC 2.7.1.17), encoded by araB [b0063] or xylB [b3564].
- Gamma-glutamyl-gamma-butyraldehyde + H2O + NADP+ <-> Gamma-glutamyl-gamma aminobutyric acid + 2 H+ + NADPH in the cytosol. Gamma-glutamyl-gamma aminobutyric acid dehydrogenase (EC 1.2.1.-), encoded by puuC [b1300].
- Gamma-glutamyl-gamma aminobutyric acid + H2O -> 4-Aminobutanoate + L-Glutamate in the cytosol. Gamma-glutamyl-gamma-aminobutyric acid hydrolase (EC 3.5.1.94), encoded by puuD [b1298].
- ATP + L-Glutamate + Putrescine -> ADP + Gamma-glutamyl-putrescine + H+ + Phosphate in the cytosol. Gamma glutamyl putrescine synthase (EC 6.3.1.11), encoded by puuA [b1297].
- Gamma-glutamyl-putrescine + H2O + O2 -> Gamma-glutamyl-gamma-butyraldehyde + Hydrogen peroxide + Ammonium in the cytosol. Gamma glutamyl putrescine oxidase, encoded by puuB [b1301].